Nucleotides in an organism or community that the file does not name
Subsystem of 0349f526-7816-4a7d-9967-1f75dd9ff00a (blhansen/GEM_method_review), a genome-scale metabolic model of an organism or community that the file does not name. It holds 59 reactions and 27 genes.
The model file names no subsystems; reactions are grouped by the subsystem or pathway that their identifiers have in BiGG, VMH, KEGG or MetaCyc, so a group may be only a fragment of its pathway.

1. Adenosine monophosphate deaminase, EC 3.5.4.17, 3.5.4.6
   AMP(2-) + H2O + H+ → IMP(2-) + ammonium  (cytoplasm)
   Genes: HGNC:468 or HGNC:469 or HGNC:470

2. ATP diphosphohydrolase, EC 3.6.1.5
   ATP(4-) + 2 H2O → AMP(2-) + 2 H+ + 2 phosphate  (extracellular space)
   Genes: HGNC:3363 or HGNC:3364 or HGNC:3365 or HGNC:3367 or HGNC:3368

3. ATP diphosphohydrolase, EC 3.1.3, 3.1.3.2, 3.6.1.15
   ADP(3-) + H2O → AMP(2-) + H+ + phosphate  (extracellular space)
   Genes: HGNC:24860 or HGNC:3363 or HGNC:3364 or HGNC:3365 or HGNC:3367 or HGNC:3368

4. 3,5-bisphosphate nucleotidase (paps), EC 3.1.3.7
   H2O + 3'-phosphonato-5'-adenylyl sulfate(4-) → 5'-adenylyl sulfate(2-) + phosphate  (cytoplasm)
   Genes: HGNC:1096

5. cytidylate kinase (CMP,dGTP)
   CMP(2-) + dGTP ⇌ CDP(3-) + dGDP(2-)  (cytoplasm)
   Genes: HGNC:18170

6. cytidylate kinase (CMP)(GTP)
   CMP(2-) + GTP(4-) ⇌ CDP(3-) + GDP(3-)  (cytoplasm)
   Genes: HGNC:365 or HGNC:365 or HGNC:18170 or HGNC:27015

7. cytidylate kinase (CMP,UTP)
   CMP(2-) + UTP(4-) ⇌ CDP(3-) + UDP(3-)  (cytoplasm)
   Genes: HGNC:18170

8. cytidylate kinase (CMP,dATP)
   CMP(2-) + dATP(4-) ⇌ CDP(3-) + dADP(3-)  (cytoplasm)
   Genes: HGNC:18170

9. cytidylate kinase (CMP,dCTP)
   CMP(2-) + dCTP ⇌ CDP(3-) + dCDP(3-)  (cytoplasm)
   Genes: HGNC:18170

10. UMP kinase (CTP)
   CTP(4-) + UMP(2-) ⇌ CDP(3-) + UDP(3-)  (cytoplasm)
   Genes: HGNC:18170

11. cytidylate kinase (dCMP,UTP)
   dCMP(2-) + UTP(4-) ⇌ dCDP(3-) + UDP(3-)  (cytoplasm)
   Genes: HGNC:18170

12. cytidylate kinase (dCMP,dGTP)
   dCMP(2-) + dGTP ⇌ dCDP(3-) + dGDP(2-)  (cytoplasm)
   Genes: HGNC:18170

13. cytidylate kinase (dCMP,dCTP)
   dCMP(2-) + dCTP ⇌ 2 dCDP(3-)  (cytoplasm)
   Genes: HGNC:18170

14. cytidylate kinase (dCMP,dATP)
   dATP(4-) + dCMP(2-) ⇌ dADP(3-) + dCDP(3-)  (cytoplasm)
   Genes: HGNC:18170

15. UMP kinase (dATP)
   dATP(4-) + UMP(2-) ⇌ dADP(3-) + UDP(3-)  (cytoplasm)
   Genes: HGNC:18170

16. UMP kinase (UTP)
   UMP(2-) + UTP(4-) ⇌ 2 UDP(3-)  (cytoplasm)
   Genes: HGNC:18170

17. UMP kinase (GTP)
   GTP(4-) + UMP(2-) ⇌ GDP(3-) + UDP(3-)  (cytoplasm)
   Genes: HGNC:18170

18. cytidylate kinase (dCMP)(GTP)
   dCMP(2-) + GTP(4-) ⇌ dCDP(3-) + GDP(3-)  (cytoplasm)
   Genes: HGNC:365 or HGNC:365 or HGNC:18170 or HGNC:27015

19. nucleoside-diphosphatase (dCDP), EC 3.6.1.12, 3.6.1.6
   dCDP(3-) + H2O → dCMP(2-) + H+ + phosphate  (cytoplasm)
   Genes: HGNC:28777

20. UMP kinase (dCTP)
   dCTP + UMP(2-) ⇌ dCDP(3-) + UDP(3-)  (cytoplasm)
   Genes: HGNC:18170

21. UMP kinase (dGTP)
   dGTP + UMP(2-) ⇌ dGDP(2-) + UDP(3-)  (cytoplasm)
   Genes: HGNC:18170

22. cytidylate kinase (CMP,dGTP),nuclear
   CMP(2-) + dGTP ⇌ CDP(3-) + dGDP(2-)  (nucleus)
   Genes: HGNC:18170

23. cytidylate kinase (dCMP,CTP),nuclear
   CTP(4-) + dCMP(2-) ⇌ CDP(3-) + dCDP(3-)  (nucleus)
   Genes: HGNC:18170

24. cytidylate kinase (CMP),nuclear
   CMP(2-) + GTP(4-) ⇌ CDP(3-) + GDP(3-)  (nucleus)
   Genes: HGNC:18170

25. cytidylate kinase (CMP,CTP),nuclear
   CMP(2-) + CTP(4-) ⇌ 2 CDP(3-)  (nucleus)
   Genes: HGNC:18170

26. cytidylate kinase (CMP,UTP),nuclear
   CMP(2-) + UTP(4-) ⇌ CDP(3-) + UDP(3-)  (nucleus)
   Genes: HGNC:18170

27. cytidylate kinase (CMP,dATP),nuclear
   CMP(2-) + dATP(4-) ⇌ CDP(3-) + dADP(3-)  (nucleus)
   Genes: HGNC:18170

28. cytidylate kinase (CMP,dCTP),nuclear
   CMP(2-) + dCTP ⇌ CDP(3-) + dCDP(3-)  (nucleus)
   Genes: HGNC:18170

29. UMP kinase (CTP),nuclear
   CTP(4-) + UMP(2-) ⇌ CDP(3-) + UDP(3-)  (nucleus)
   Genes: HGNC:18170

30. cytidylate kinase (dCMP,CTP),nuclear
   dCMP(2-) + UTP(4-) ⇌ dCDP(3-) + UDP(3-)  (nucleus)
   Genes: HGNC:18170

31. cytidylate kinase (dCMP,dGTP),nuclear
   dCMP(2-) + dGTP ⇌ dCDP(3-) + dGDP(2-)  (nucleus)
   Genes: HGNC:18170

32. cytidylate kinase (dCMP,dCTP),nuclear
   dCMP(2-) + dCTP ⇌ 2 dCDP(3-)  (nucleus)
   Genes: HGNC:18170

33. cytidylate kinase (dCMP,dATP),nuclear
   dATP(4-) + dCMP(2-) ⇌ dADP(3-) + dCDP(3-)  (nucleus)
   Genes: HGNC:18170

34. UMP kinase (dATP),nuclear
   dATP(4-) + UMP(2-) ⇌ dADP(3-) + UDP(3-)  (nucleus)
   Genes: HGNC:18170

35. UMP kinase (UTP),nuclear
   UMP(2-) + UTP(4-) ⇌ 2 UDP(3-)  (nucleus)
   Genes: HGNC:18170

36. UMP kinase (GTP),nuclear
   GTP(4-) + UMP(2-) ⇌ GDP(3-) + UDP(3-)  (nucleus)
   Genes: HGNC:18170

37. cytidylate kinase (dCMP,GTP),nuclear
   dCMP(2-) + GTP(4-) ⇌ dCDP(3-) + GDP(3-)  (nucleus)
   Genes: HGNC:18170

38. cytidylate kinase (dCMP),nuclear, EC 2.7.4.13, 2.7.4.14, 2.7.4.25
   ATP(4-) + dCMP(2-) ⇌ ADP(3-) + dCDP(3-)  (nucleus)
   Genes: HGNC:18170

39. UMP kinase, nuclear, EC 2.7.4.14, 2.7.4.22, 2.7.4.4
   ATP(4-) + UMP(2-) ⇌ ADP(3-) + UDP(3-)  (nucleus)
   Genes: HGNC:18170

40. UMP kinase (dCTP),nuclear
   dCTP + UMP(2-) ⇌ dCDP(3-) + UDP(3-)  (nucleus)
   Genes: HGNC:18170

41. UMP kinase (dGTP),nuclear
   dGTP + UMP(2-) ⇌ dGDP(2-) + UDP(3-)  (nucleus)
   Genes: HGNC:18170

42. deoxyguanosine kinase, EC 2.7.1.113, 2.7.1.145, 2.7.1.74
   ATP(4-) + 2'-deoxyguanosine → ADP(3-) + dGMP(2-) + H+  (mitochondrion)
   Genes: HGNC:2858

43. guanylate kinase (GMP:ATP), mitochondrial, EC 2.7.4.8
   ATP(4-) + GMP(2-) ⇌ ADP(3-) + GDP(3-)  (mitochondrion)
   Genes: HGNC:4693

44. nucleoside-diphosphate kinase (ATP:dIDP), mitochondrial, EC 2.7.4.6
   ATP(4-) + 2'-deoxyinosine-5'-diphosphate ⇌ ADP(3-) + dITP(4-)  (mitochondrion)
   Genes: HGNC:7852

45. nucleoside-diphosphate kinase (ATP:GDP), mitochondrial, EC 2.7.4.6
   ATP(4-) + GDP(3-) ⇌ ADP(3-) + GTP(4-)  (mitochondrion)
   Genes: HGNC:20567 or HGNC:7852

46. nucleoside-diphosphate kinase (ATP:UDP), mitochondrial, EC 2.7.4.6
   ATP(4-) + UDP(3-) ⇌ ADP(3-) + UTP(4-)  (mitochondrion)
   Genes: HGNC:7852

47. nucleoside-diphosphate kinase (ATP:CDP), mitochondrial, EC 2.7.4.6
   ATP(4-) + CDP(3-) ⇌ ADP(3-) + CTP(4-)  (mitochondrion)
   Genes: HGNC:20567 or HGNC:7852

48. nucleoside-diphosphate kinase (ATP:dUDP), mitochondrial, EC 2.7.4.6
   ATP(4-) + dUDP(3-) ⇌ ADP(3-) + dUTP  (mitochondrion)
   Genes: HGNC:20567 or HGNC:7852

49. nucleoside-diphosphate kinase (ATP:IDP), mitochondrial, EC 2.7.4.6
   ATP(4-) + IDP(3-) ⇌ ADP(3-) + ITP(3-)  (mitochondrion)
   Genes: HGNC:7852

50. uridylate kinase (dUMP), mitochondrial, EC 2.7.4.13, 2.7.4.4, 2.7.4.9
   ATP(4-) + dUMP(2-) ⇌ ADP(3-) + dUDP(3-)  (mitochondrion)
   Genes: HGNC:3061

51. deoxyguanylate kinase (dGMP:dATP) (mitochondrial)
   dATP(4-) + dGMP(2-) ⇌ dADP(3-) + dGDP(2-)  (mitochondrion)

52. nucleoside-diphosphate kinase (ATP:dADP), mitochondrial, EC 2.7.4.6
   ATP(4-) + dADP(3-) → ADP(3-) + dATP(4-)  (mitochondrion)
   Genes: HGNC:20567 or HGNC:7852

53. nucleoside-diphosphate kinase (ATP:dGDP), mitochondrial, EC 2.7.4.6
   ATP(4-) + dGDP(2-) → ADP(3-) + dGTP  (mitochondrion)
   Genes: HGNC:20567 or HGNC:7852

54. nucleoside-diphosphatase (UDP), endoplasmic reticulum, EC 3.1.3.2, 3.6.1.5, 3.6.1.6
   H2O + UDP(3-) → H+ + phosphate + UMP(2-)  (endoplasmic reticulum)
   Genes: HGNC:14573 or HGNC:19721 or HGNC:3367

55. nucleoside-diphosphatase (UDP), Golgi apparatus, EC 3.1.3.2, 3.6.1.5, 3.6.1.6
   H2O + UDP(3-) → H+ + phosphate + UMP(2-)  (Golgi apparatus)
   Genes: HGNC:14573

56. nucleoside-diphosphate kinase (ATP:dIDP), EC 2.7.4.6
   ATP(4-) + 2'-deoxyinosine-5'-diphosphate ⇌ ADP(3-) + dITP(4-)  (cytoplasm)
   Genes: HGNC:20461 or HGNC:20567 or (HGNC:7849 and HGNC:7850) or HGNC:7851

57. nucleoside-diphosphate kinase (ATP:dTDP), mitochondrial, EC 2.7.4.6
   ATP(4-) + dTDP(3-) → ADP(3-) + dTTP(4-)  (mitochondrion)
   Genes: HGNC:7852

58. nucleoside-diphosphate kinase (ATP:dCDP), mitochondrial, EC 2.7.4.6
   ATP(4-) + dCDP(3-) → ADP(3-) + dCTP  (mitochondrion)
   Genes: HGNC:7852

59. sulfate adenylyltransferase, EC 2.7.7.4
   ATP(4-) + H+ + sulfate → 5'-adenylyl sulfate(2-) + diphosphate(3-)  (cytoplasm)
   Genes: HGNC:8603 or HGNC:8604